Phenylalanine and Tyrosine Branches from Chorismate in Kineococcus radiotolerans SRS30216 = ATCC BAA-149
Subsystem of Kineococcus radiotolerans SRS30216 SEED model (ModelSEED/ProjectNotebooks), a genome-scale metabolic model of Kineococcus radiotolerans SRS30216 = ATCC BAA-149. It holds 5 reactions and 3 genes.

- Oxaloacetate + Pretyrosine <-> L-Aspartate + Prephenate in the cytosol. L-Aspartate:2-oxoglutarate aminotransferase (EC 2.6.1.57), encoded by peg.4214.
- 2-Oxoglutarate + L-Phenylalanine <-> L-Glutamate + Phenylpyruvate in the cytosol. L-Phenylalanine:2-oxoglutarate aminotransferase (EC 2.6.1.1), encoded by peg.2455 and peg.4214.
- 2-Oxoglutarate + L-Tyrosine <-> L-Glutamate + p-hydroxyphenylpyruvate in the cytosol. L-Tyrosine:2-oxoglutarate aminotransferase (EC 2.6.1.1), encoded by peg.2455 and peg.4214.
- NAD + Pretyrosine -> NADH + CO2 + L-Tyrosine in the cytosol. L-arogenate:NAD+ oxidoreductase (EC 1.3.1.43), encoded by peg.4186.
- NADP + Pretyrosine -> NADPH + CO2 + L-Tyrosine in the cytosol. L-arogenate:NAD+ oxidoreductase (EC 1.3.1.43), encoded by peg.4186.